Organism: Escherichia coli O103:H2 str. 12009
Category: Metabolite Pathway / Metabolic
Propagated by homology from SMP0001035

Summary
Fatty acid oxidation is also known as beta-oxidation. Fatty acids are an important energy source because they are anhydrous and can be reduced. Fatty acids are good sources of energy as they yield more energy than carbohydrates. The fatty acid oxidation pathway degrades fatty acids into acetyl-CoA under anaerobic and aerobic conditions. Enzymes of this pathway can process short and long chain fatty acids. The first step in the pathway is the conversion of acyl-CoA to enoyl-CoA. The pathway continues in a cycle, each turn removing two carbon atoms from the input acyl-CoA to produce acetyl-CoA. Each turn also produces NADH.

Pathway: Fatty Acid Oxidation (Hexanoate) (SMP0378434, PW385334)